Biotin metabolism in Helicobacter pylori Hp P 13
Subsystem of AGORA2 Helicobacter pylori Hp P 13, a genome-scale metabolic model of Helicobacter pylori Hp P 13, version 2.01. It holds 8 reactions and 8 genes.
Reactions are grouped by the subsystem they have in other AGORA2 strains.

reaction | equation | compartment | EC | gene rule | PMID
AOXSr: 8-amino-7-oxononanoate synthase | L-alanine + H+ + Pimeloyl-CoA ⇌ 8-Amino-7-oxononanoate + CO2 + CoA | cytoplasm | 2.3.1.47 | - | -
AMAOTr: adenosylmethionine-8-amino-7-oxononanoate transaminase | 8-Amino-7-oxononanoate + S-Adenosyl-L-methionine ⇌ S-Adenosyl-4-methylthio-2-oxobutanoate + 7,8-Diaminononanoate | cytoplasm | 2.6.1.62 | 992079.3.1268.peg | -
DBTS: dethiobiotin synthase | ATP + CO2 + 7,8-Diaminononanoate → ADP + Dethiobiotin + 3 H+ + phosphate | cytoplasm | 6.3.3.3 | 992079.3.121.peg | -
BTS4: Biotin synthase | S-Adenosyl-L-methionine + Dethiobiotin + Sulfur → Biotin + 5-Deoxyadenosine + H+ + L-methionine | cytoplasm | 2.8.1.6 | 992079.3.7.peg | -
BSORx: Biotin sulfoxide reductase | d-biotin d-sulfoxide + H+ + NADH → Biotin + H2O + NAD+ | cytoplasm | 1.-.-.- | DV49_RS06115 or WP_000028288.1 | -
BSORy: Biotin sulfoxide reductase | d-biotin d-sulfoxide + H+ + NADPH → Biotin + H2O + NADP+ | cytoplasm | 1.-.-.- | DV49_RS06115 or WP_000028288.1 | -
BTNCLi: biotin-carboxyl-carrier-protein:carbon-dioxide ligase (ADP-forming) | Holocarboxylase (biotin covalent bound to Lys residue of apoC) + ATP + Bicarbonate → ADP + Carboxybiotin-carboxyl-carrier protein + H+ + phosphate | cytoplasm | - | DV49_RS05920 and unknown gene and DV49_RS05925 and unknown gene | -
MALCOAMT: Malonyl-CoA methyltransferase BioC | S-Adenosyl-L-methionine + Malonyl-CoA → S-Adenosyl-L-homocysteine + Malonyl-CoA methyl ester | cytoplasm | 2.1.1.197 | 992079.3.1485_2.peg | -